One subsystem of eco_Lim_v2 (matthewmoore1/Limonene-Project), a genome-scale metabolic model of Escherichia coli str. K-12 substr. MG1655: 268 reactions and 7 genes (part 2 of 2).
The model file names no subsystems; reactions are grouped by the subsystem or pathway that their identifiers have in BiGG, VMH, KEGG or MetaCyc, so a group may be only a fragment of its pathway.

reaction | equation | compartment | EC | gene rule | PMID
Glycerol-3-phosphate transport via diffusion (extracellular to periplasm) | Glycerol 3-phosphate [extracellular] <-> Glycerol 3-phosphate [periplasm] | several | - | phoE [b0241] or ompF [b0929] or ompN [b1377] or ompC [b2215] | -
D-glycerate transport via diffusion (extracellular to periplasm) | (R)-Glycerate [extracellular] <-> (R)-Glycerate [periplasm] | several | - | phoE [b0241] or ompF [b0929] or ompN [b1377] or ompC [b2215] | -
glycolate transport via diffusion (extracellular to periplasm) | Glycolate [extracellular] <-> Glycolate [periplasm] | several | - | phoE [b0241] or ompF [b0929] or ompN [b1377] or ompC [b2215] | -
glycerol transport via diffusion (extracellular to periplasm) | Glycerol [extracellular] <-> Glycerol [periplasm] | several | - | phoE [b0241] or ompF [b0929] or ompN [b1377] or ompC [b2215] | -
Glycine transport via diffusion (extracellular to periplasm) | Glycine [extracellular] <-> Glycine [periplasm] | several | - | phoE [b0241] or ompF [b0929] or ompN [b1377] or ompC [b2215] | -
GMP transport via diffusion (extracellular to periplasm) | GMP [extracellular] <-> GMP [periplasm] | several | - | ompN [b1377] or ompC [b2215] or phoE [b0241] or ompF [b0929] | -
guanosine transport via diffusion (extracellular to periplasm) | Guanosine [extracellular] <-> Guanosine [periplasm] | several | - | phoE [b0241] or ompF [b0929] or ompN [b1377] or ompC [b2215] | -
glutathione (ox) transport via diffusion (extracellular to periplasm) | Oxidized glutathione [extracellular] <-> Oxidized glutathione [periplasm] | several | - | phoE [b0241] or ompF [b0929] or ompN [b1377] or ompC [b2215] | -
glutathione transport via diffusion (extracellular to periplasm) | Reduced glutathione [extracellular] <-> Reduced glutathione [periplasm] | several | - | phoE [b0241] or ompF [b0929] or ompN [b1377] or ompC [b2215] | -
GTP transport via diffusion (extracellular to periplasm) | GTP [extracellular] <-> GTP [periplasm] | several | - | phoE [b0241] or ompF [b0929] or ompN [b1377] or ompC [b2215] | -
hydrogen peroxide transport via diffusion (external) | Hydrogen peroxide [extracellular] <-> Hydrogen peroxide [periplasm] | several | - | phoE [b0241] or ompF [b0929] or ompN [b1377] or ompC [b2215] | -
H2O transport via diffusion (extracellular to periplasm) | H2O [extracellular] <-> H2O [periplasm] | several | - | ompA [b0957] or ompL [b3875] or ompC [b2215] or phoE [b0241] or ompG [b1319] or ompN [b1377] or ompF [b0929] (can also be spontaneous) | -
h2s transport via diffusion (extracellular to periplasm) | Hydrogen sulfide [extracellular] <-> Hydrogen sulfide [periplasm] | several | - | phoE [b0241] or ompF [b0929] or ompN [b1377] or ompC [b2215] | -
hydrogen transport via diffusion (extracellular to periplasm) | H2 [extracellular] <-> H2 [periplasm] | several | - | phoE [b0241] or ompF [b0929] or ompN [b1377] or ompC [b2215] | -
3-hydroxycinnamic acid transport via diffusion (extracellular to periplasm) | 3-hydroxycinnamic acid [extracellular] <-> 3-hydroxycinnamic acid [periplasm] | several | - | phoE [b0241] or ompF [b0929] or ompN [b1377] or ompC [b2215] | -
mercury (Hg+2) transport via diffusion (extracellular to periplasm) | Hg2+ [extracellular] <-> Hg2+ [periplasm] | several | - | phoE [b0241] or ompF [b0929] or ompN [b1377] or ompC [b2215] | -
L-histidine transport via diffusion (extracellular to periplasm) | L-Histidine [extracellular] <-> L-Histidine [periplasm] | several | - | phoE [b0241] or ompF [b0929] or ompN [b1377] or ompC [b2215] | -
L-homoserine transport via diffusion (extracellular to periplasm) | L-Homoserine [extracellular] <-> L-Homoserine [periplasm] | several | - | phoE [b0241] or ompF [b0929] or ompN [b1377] or ompC [b2215] | -
3-(3-hydroxyphenyl)propionate transport via diffusion (extracellular to periplasm) | 3-(3-hydroxy-phenyl)propionate [extracellular] <-> 3-(3-hydroxy-phenyl)propionate [periplasm] | several | - | ompF [b0929] or ompN [b1377] or ompC [b2215] or phoE [b0241] | -
Hexanoate transport via diffusion (extracellular to periplasm) | Hexanoate (n-C6:0) [extracellular] <-> Hexanoate (n-C6:0) [periplasm] | several | - | ompC [b2215] or phoE [b0241] or ompF [b0929] or ompN [b1377] | -
Hypoxanthine transport via diffusion (extracellular to periplasm) | Hypoxanthine [extracellular] <-> Hypoxanthine [periplasm] | several | - | phoE [b0241] or ompF [b0929] or ompN [b1377] or ompC [b2215] | -
proton transport via diffusion (extracellular to periplasm) | H+ [extracellular] <-> H+ [periplasm] | several | - | ompF [b0929] or ompN [b1377] or ompC [b2215] or phoE [b0241] | -
L-idonate transport via diffusion (extracellular to periplasm) | L-Idonate [extracellular] <-> L-Idonate [periplasm] | several | - | phoE [b0241] or ompF [b0929] or ompN [b1377] or ompC [b2215] | -
L-isoleucine transport via diffusion (extracellular to periplasm) | L-Isoleucine [extracellular] <-> L-Isoleucine [periplasm] | several | - | phoE [b0241] or ompF [b0929] or ompN [b1377] or ompC [b2215] | -
IMP transport via diffusion (extracellular to periplasm) | IMP [extracellular] <-> IMP [periplasm] | several | - | phoE [b0241] or ompF [b0929] or ompN [b1377] or ompC [b2215] | -
Indole transport via diffusion (extracellular to periplasm) | Indole [extracellular] <-> Indole [periplasm] | several | - | phoE [b0241] or ompF [b0929] or ompN [b1377] or ompC [b2215] | -
inositol transport via diffusion (extracellular to periplasm) | myo-Inositol [extracellular] <-> myo-Inositol [periplasm] | several | - | phoE [b0241] or ompF [b0929] or ompN [b1377] or ompC [b2215] | -
isethionate transport via diffusion (extracellular to periplasm) | Isethionic acid [extracellular] <-> Isethionic acid [periplasm] | several | - | phoE [b0241] or ompF [b0929] or ompN [b1377] or ompC [b2215] | -
potassium transport via diffusion (extracellular to periplasm) | potassium [extracellular] <-> potassium [periplasm] | several | - | phoE [b0241] or ompF [b0929] or ompN [b1377] or ompC [b2215] | -
L-alanyl-D-glutamate transport via diffusion (extracellular to periplasm) | L-alanine-D-glutamate [extracellular] <-> L-alanine-D-glutamate [periplasm] | several | - | ompC [b2215] or ompN [b1377] or phoE [b0241] or ompF [b0929] | -
L-alanyl-L-glutamate transport via diffusion (extracellular to periplasm) | L-alanine-L-glutamate [extracellular] <-> L-alanine-L-glutamate [periplasm] | several | - | ompC [b2215] or ompN [b1377] or phoE [b0241] or ompF [b0929] | -
Lactose transport via diffusion (extracellular to periplasm) | Lactose [extracellular] <-> Lactose [periplasm] | several | - | phoE [b0241] or ompF [b0929] or ompN [b1377] or ompC [b2215] | -
L-leucine transport via diffusion (extracellular to periplasm) | L-Leucine [extracellular] <-> L-Leucine [periplasm] | several | - | phoE [b0241] or ompF [b0929] or ompN [b1377] or ompC [b2215] | -
lipoate transport via diffusion (extracellular to periplasm) | Lipoate [extracellular] <-> Lipoate [periplasm] | several | - | ompN [b1377] or ompC [b2215] or ompF [b0929] or phoE [b0241] | -
L-lysine transport via diffusion (extracellular to periplasm) | L-Lysine [extracellular] <-> L-Lysine [periplasm] | several | - | phoE [b0241] or ompF [b0929] or ompN [b1377] or ompC [b2215] | -
L-Lyxose transport via diffusion (extracellular to periplasm) | L-Lyxose [extracellular] <-> L-Lyxose [periplasm] | several | - | phoE [b0241] or ompF [b0929] or ompN [b1377] or ompC [b2215] | -
D-Malate transport via diffusion (extracellular to periplasm) | D-Malate [extracellular] <-> D-Malate [periplasm] | several | - | ompC [b2215] or ompN [b1377] or phoE [b0241] or ompF [b0929] | -
Malate transport via diffusion (extracellular to periplasm) | L-Malate [extracellular] <-> L-Malate [periplasm] | several | - | phoE [b0241] or ompF [b0929] or ompN [b1377] or ompC [b2215] | -
Mannose 6-phosphate transport via diffusion (extracellular to periplasm) | D-Mannose 6-phosphate [extracellular] <-> D-Mannose 6-phosphate [periplasm] | several | - | phoE [b0241] or ompF [b0929] or ompN [b1377] or ompC [b2215] | -
2-O-alpha-mannosyl-D-glycerate transport via diffusion (extracellular to periplasm) | 2(alpha-D-Mannosyl)-D-glycerate [extracellular] <-> 2(alpha-D-Mannosyl)-D-glycerate [periplasm] | several | - | phoE [b0241] or ompF [b0929] or ompN [b1377] or ompC [b2215] | -
D-mannose transport via diffusion (extracellular to periplasm) | D-Mannose [extracellular] <-> D-Mannose [periplasm] | several | - | phoE [b0241] or ompF [b0929] or ompN [b1377] or ompC [b2215] | -
melibiose transport via diffusion (extracellular to periplasm) | Melibiose [extracellular] <-> Melibiose [periplasm] | several | - | phoE [b0241] or ompF [b0929] or ompN [b1377] or ompC [b2215] | -
Methanol transport via diffusion (extracellular to periplasm) | Methanol [extracellular] <-> Methanol [periplasm] | several | - | ompN [b1377] or ompF [b0929] or ompC [b2215] or phoE [b0241] | -
D-methionine transport via diffusion (extracellular to periplasm) | D-Methionine [extracellular] <-> D-Methionine [periplasm] | several | - | phoE [b0241] or ompF [b0929] or ompN [b1377] or ompC [b2215] | -
L-methionine S-oxide diffusion (extracellular) | L-Methionine Sulfoxide [extracellular] <-> L-Methionine Sulfoxide [periplasm] | several | - | phoE [b0241] or ompF [b0929] or ompN [b1377] or ompC [b2215] | -
L-methionine R-oxide diffusion (extracellular) | L-methionine-R-sulfoxide [extracellular] <-> L-methionine-R-sulfoxide [periplasm] | several | - | phoE [b0241] or ompF [b0929] or ompN [b1377] or ompC [b2215] | -
L-methionine transport via diffusion (extracellular to periplasm) | L-Methionine [extracellular] <-> L-Methionine [periplasm] | several | - | phoE [b0241] or ompF [b0929] or ompN [b1377] or ompC [b2215] | -
magnesium (Mg+2) transport via diffusion (extracellular to periplasm) | magnesium [extracellular] <-> magnesium [periplasm] | several | - | phoE [b0241] or ompF [b0929] or ompN [b1377] or ompC [b2215] | -
Minocycline transport via diffusion (extracellular to periplasm) | minocycline [extracellular] <-> minocycline [periplasm] | several | - | ompN [b1377] or ompC [b2215] or ompF [b0929] or phoE [b0241] | -
S-methyl-L-methionine transport via diffusion (extracellular to periplasm) | S-Methyl-L-methionine [extracellular] <-> S-Methyl-L-methionine [periplasm] | several | - | phoE [b0241] or ompF [b0929] or ompN [b1377] or ompC [b2215] | -
mannitol transport via diffusion (extracellular to periplasm) | D-Mannitol [extracellular] <-> D-Mannitol [periplasm] | several | - | phoE [b0241] or ompF [b0929] or ompN [b1377] or ompC [b2215] | -
Manganese (Mn+2) transport via diffusion (extracellular to periplasm) | Mn2+ [extracellular] <-> Mn2+ [periplasm] | several | - | phoE [b0241] or ompF [b0929] or ompN [b1377] or ompC [b2215] | -
molybdate transport via diffusion (extracellular to periplasm) | Molybdate [extracellular] <-> Molybdate [periplasm] | several | - | phoE [b0241] or ompF [b0929] or ompN [b1377] or ompC [b2215] | -
methanesulfonate transport via diffusion (extracellular to periplasm) | methanesulfonate [extracellular] <-> methanesulfonate [periplasm] | several | - | phoE [b0241] or ompF [b0929] or ompN [b1377] or ompC [b2215] | -
nitrious oxide transport via diffusion (extracellular to periplasm) | Nitrous oxide [extracellular] <-> Nitrous oxide [periplasm] | several | - | phoE [b0241] or ompF [b0929] or ompN [b1377] or ompC [b2215] | -
Nicotinic acid transport via diffusion (extracellular to periplasm) | Nicotinate [extracellular] <-> Nicotinate [periplasm] | several | - | phoE [b0241] or ompF [b0929] or ompN [b1377] or ompC [b2215] | -
sodium transport via diffusion (extracellular to periplasm) | Sodium [extracellular] <-> Sodium [periplasm] | several | - | phoE [b0241] or ompF [b0929] or ompN [b1377] or ompC [b2215] | -
ammonia transport via diffusion (extracellular to periplasm) | Ammonium [extracellular] <-> Ammonium [periplasm] | several | - | phoE [b0241] or ompF [b0929] or ompN [b1377] or ompC [b2215] | -
nickel transport via diffusion (extracellular to periplasm) | nickel [extracellular] <-> nickel [periplasm] | several | - | phoE [b0241] or ompF [b0929] or ompN [b1377] or ompC [b2215] | -
NMN transport via diffusion (extracellular to periplasm) | NMN [extracellular] <-> NMN [periplasm] | several | - | phoE [b0241] or ompF [b0929] or ompN [b1377] or ompC [b2215] | -
nitrite transport via diffusion (extracellular to periplasm) | Nitrite [extracellular] <-> Nitrite [periplasm] | several | - | phoE [b0241] or ompF [b0929] or ompN [b1377] or ompC [b2215] | -
nitrate transport via diffusion (extracellular to periplasm) | Nitrate [extracellular] <-> Nitrate [periplasm] | several | - | ompN [b1377] or phoE [b0241] or ompF [b0929] or ompC [b2215] | -
nitric oxide transport via diffusion (extracellular to periplasm) | Nitric oxide [extracellular] <-> Nitric oxide [periplasm] | several | - | phoE [b0241] or ompF [b0929] or ompN [b1377] or ompC [b2215] | -
superoxide anion transport via diffusion (extracellular to periplasm) | Superoxide anion [extracellular] <-> Superoxide anion [periplasm] | several | - | ompN [b1377] or ompC [b2215] or phoE [b0241] or ompF [b0929] | -
oxygen transport via diffusion (extracellular to periplasm) | O2 [extracellular] <-> O2 [periplasm] | several | - | phoE [b0241] or ompF [b0929] or ompN [b1377] or ompC [b2215] | -
Octanoate transport via diffusion (extracellular to periplasm) | octanoate (n-C8:0) [extracellular] <-> octanoate (n-C8:0) [periplasm] | several | - | phoE [b0241] or ompF [b0929] or ompN [b1377] or ompC [b2215] | -
ornithine transport via diffusion (extracellular to periplasm) | Ornithine [extracellular] <-> Ornithine [periplasm] | several | - | phoE [b0241] or ompF [b0929] or ompN [b1377] or ompC [b2215] | -
Orotate transport via diffusion (extracellular to periplasm) | Orotate [extracellular] <-> Orotate [periplasm] | several | - | ompC [b2215] or ompN [b1377] or ompF [b0929] or phoE [b0241] | -
phenethylacetaldehyde transport via diffusion (extracellular to periplasm) | Phenylacetaldehyde [extracellular] <-> Phenylacetaldehyde [periplasm] | several | - | phoE [b0241] or ompF [b0929] or ompN [b1377] or ompC [b2215] | -
phenethylamine transport via diffusion (extracellular to periplasm) | Phenethylamine [extracellular] <-> Phenethylamine [periplasm] | several | - | phoE [b0241] or ompF [b0929] or ompN [b1377] or ompC [b2215] | -
L-phenylalanine transport via diffusion (extracellular to periplasm) | L-Phenylalanine [extracellular] <-> L-Phenylalanine [periplasm] | several | - | phoE [b0241] or ompF [b0929] or ompN [b1377] or ompC [b2215] | -
phosphate transport via diffusion (extracellular to periplasm) | Phosphate [extracellular] <-> Phosphate [periplasm] | several | - | phoE [b0241] or ompF [b0929] or ompN [b1377] or ompC [b2215] | -
Pantothenate transport via diffusion (extracellular to periplasm) | (R)-Pantothenate [extracellular] <-> (R)-Pantothenate [periplasm] | several | - | phoE [b0241] or ompF [b0929] or ompN [b1377] or ompC [b2215] | -
propanal transport via diffusion (extracellular to periplasm) | Propanal [extracellular] <-> Propanal [periplasm] | several | - | phoE [b0241] or ompF [b0929] or ompN [b1377] or ompC [b2215] | -
propionate transport via diffusion | Propionate (n-C3:0) [extracellular] <-> Propionate (n-C3:0) [periplasm] | several | - | ompN [b1377] or ompF [b0929] or ompC [b2215] or phoE [b0241] | -
3-phenylpropionate transport via diffusion (extracellular to periplasm) | Phenylpropanoate [extracellular] <-> Phenylpropanoate [periplasm] | several | - | phoE [b0241] or ompF [b0929] or ompN [b1377] or ompC [b2215] | -
Phosphonate transport via diffusion (extracellular to periplasm) | Phosphonate [extracellular] <-> Phosphonate [periplasm] | several | - | phoE [b0241] or ompF [b0929] or ompN [b1377] or ompC [b2215] | -
L-Prolinylglycine transport via diffusion (extracellular to periplasm) | L-Prolinylglycine [extracellular] <-> L-Prolinylglycine [periplasm] | several | - | phoE [b0241] or ompF [b0929] or ompN [b1377] or ompC [b2215] | -
L-proline transport via diffusion (extracellular to periplasm) | L-Proline [extracellular] <-> L-Proline [periplasm] | several | - | ompN [b1377] or ompC [b2215] or phoE [b0241] or ompF [b0929] | -
psicoselysine transporter via diffusion (extracellular) | psicoselysine [extracellular] <-> psicoselysine [periplasm] | several | - | ompC [b2215] or ompN [b1377] or phoE [b0241] or ompF [b0929] | -
phospho-L-serine transport via diffusion (extracellular to periplasm) | O-Phospho-L-serine [extracellular] <-> O-Phospho-L-serine [periplasm] | several | - | phoE [b0241] or ompF [b0929] or ompN [b1377] or ompC [b2215] | -
putrescine transport via diffusion (extracellular to periplasm) | Putrescine [extracellular] <-> Putrescine [periplasm] | several | - | phoE [b0241] or ompF [b0929] or ompN [b1377] or ompC [b2215] | -
pyridoxamine transport via diffusion (extracellular) | Pyridoxamine [extracellular] <-> Pyridoxamine [periplasm] | several | - | ompC [b2215] or ompF [b0929] or ompN [b1377] or phoE [b0241] | -
pyridoxine transport via diffusion (extracellular) | Pyridoxine [extracellular] <-> Pyridoxine [periplasm] | several | - | ompC [b2215] or ompF [b0929] or ompN [b1377] or phoE [b0241] | -
pyridoxal transport via diffusion (extracellular) | Pyridoxal [extracellular] <-> Pyridoxal [periplasm] | several | - | ompC [b2215] or ompF [b0929] or ompN [b1377] or phoE [b0241] | -
pyruvate transport via diffusion (extracellular to periplasm) | Pyruvate [extracellular] <-> Pyruvate [periplasm] | several | - | phoE [b0241] or ompF [b0929] or ompN [b1377] or ompC [b2215] | -
Quinate transport via diffusion (extracellular to periplasm) | Quinate [extracellular] <-> Quinate [periplasm] | several | - | ompC [b2215] or ompN [b1377] or phoE [b0241] or ompF [b0929] | -
Ribose 5-phosphate transport via diffusion (extracellular to periplasm) | alpha-D-Ribose 5-phosphate [extracellular] <-> alpha-D-Ribose 5-phosphate [periplasm] | several | - | phoE [b0241] or ompF [b0929] or ompN [b1377] or ompC [b2215] | -
ribose transport via diffusion (extracellular to periplasm) | D-Ribose [extracellular] <-> D-Ribose [periplasm] | several | - | phoE [b0241] or ompF [b0929] or ompN [b1377] or ompC [b2215] | -
L-rhamnose transport via diffusion (extracellular to periplasm) | L-Rhamnose [extracellular] <-> L-Rhamnose [periplasm] | several | - | ompC [b2215] or phoE [b0241] or ompF [b0929] or ompN [b1377] | -
D-sorbitol transport via diffusion (extracellular to periplasm) | D-Sorbitol [extracellular] <-> D-Sorbitol [periplasm] | several | - | phoE [b0241] or ompF [b0929] or ompN [b1377] or ompC [b2215] | -
selenate transport via diffusion (extracellular to periplasm) | Selenate [extracellular] <-> Selenate [periplasm] | several | - | ompN [b1377] or ompF [b0929] or ompC [b2215] or phoE [b0241] | -
L-serine transport via diffusion (extracellular to periplasm) | L-Serine [extracellular] <-> L-Serine [periplasm] | several | - | phoE [b0241] or ompF [b0929] or ompN [b1377] or ompC [b2215] | -
shikimate transport via diffusion (extracellular to periplasm) | Shikimate [extracellular] <-> Shikimate [periplasm] | several | - | phoE [b0241] or ompF [b0929] or ompN [b1377] or ompC [b2215] | -
selenite transport via diffusion (extracellular to periplasm) | selenite [extracellular] <-> selenite [periplasm] | several | - | ompN [b1377] or ompF [b0929] or ompC [b2215] or phoE [b0241] | -
SO2 transport via diffusion (extracellular to periplasm) | sulfur dioxide [extracellular] <-> sulfur dioxide [periplasm] | several | - | phoE [b0241] or ompF [b0929] or ompN [b1377] or ompC [b2215] | -
sulfite transport via diffusion (extracellular to periplasm) | Sulfite [extracellular] <-> Sulfite [periplasm] | several | - | phoE [b0241] or ompF [b0929] or ompN [b1377] or ompC [b2215] | -
sulfate transport via diffusion (extracellular to periplasm) | Sulfate [extracellular] <-> Sulfate [periplasm] | several | - | phoE [b0241] or ompF [b0929] or ompN [b1377] or ompC [b2215] | -
spermidine transport via diffusion (extracellular to periplasm) | Spermidine [extracellular] <-> Spermidine [periplasm] | several | - | phoE [b0241] or ompF [b0929] or ompN [b1377] or ompC [b2215] | -
succinate transport via diffusion (extracellular to periplasm) | Succinate [extracellular] <-> Succinate [periplasm] | several | - | phoE [b0241] or ompF [b0929] or ompN [b1377] or ompC [b2215] | -
sucrose transport transport via diffusion (extracellular to periplasm) | Sucrose [extracellular] <-> Sucrose [periplasm] | several | - | phoE [b0241] or ompF [b0929] or ompN [b1377] or ompC [b2215] | -
sulfoaceate transport via diffusion (extracellular to periplasm) | sulfoacetate [extracellular] <-> sulfoacetate [periplasm] | several | - | ompN [b1377] or ompC [b2215] or phoE [b0241] or ompF [b0929] | -
D-tartrate transport via diffusion (extracellular to periplasm) | D-tartrate [extracellular] <-> D-tartrate [periplasm] | several | - | ompN [b1377] or ompC [b2215] or phoE [b0241] or ompF [b0929] | -
Tartrate transport via diffusion (extracellular to periplasm) | L-tartrate [extracellular] <-> L-tartrate [periplasm] | several | - | phoE [b0241] or ompF [b0929] or ompN [b1377] or ompC [b2215] | -
taurine transport via diffusion (extracellular to periplasm) | Taurine [extracellular] <-> Taurine [periplasm] | several | - | phoE [b0241] or ompF [b0929] or ompN [b1377] or ompC [b2215] | -
Thiocyanate transport via diffusion (extracellular to periplasm) | Thiocyanate [extracellular] <-> Thiocyanate [periplasm] | several | - | phoE [b0241] or ompF [b0929] or ompN [b1377] or ompC [b2215] | -
thymidine transport via diffusion (extracellular to periplasm) | Thymidine [extracellular] <-> Thymidine [periplasm] | several | - | phoE [b0241] or ompF [b0929] or ompN [b1377] or ompC [b2215] | -
Thiamine transport via diffusion (extracellular to periplasm) | Thiamin [extracellular] <-> Thiamin [periplasm] | several | - | phoE [b0241] or ompF [b0929] or ompN [b1377] or ompC [b2215] | -
phospho-L-threonine transport via diffusion (extracellular to periplasm) | L-Threonine O-3-phosphate [extracellular] <-> L-Threonine O-3-phosphate [periplasm] | several | - | phoE [b0241] or ompF [b0929] or ompN [b1377] or ompC [b2215] | -
L-threonine transport via diffusion (extracellular to periplasm) | L-Threonine [extracellular] <-> L-Threonine [periplasm] | several | - | phoE [b0241] or ompF [b0929] or ompN [b1377] or ompC [b2215] | -
thymine transport via diffusion (extracellular to periplasm) | Thymine [extracellular] <-> Thymine [periplasm] | several | - | ompF [b0929] or ompN [b1377] or ompC [b2215] or phoE [b0241] | -
Trimethylamine N-oxide transport via diffusion (extracellular to periplasm) | Trimethylamine N-oxide [extracellular] <-> Trimethylamine N-oxide [periplasm] | several | - | phoE [b0241] or ompF [b0929] or ompN [b1377] or ompC [b2215] | -
Trimethylamine transport via diffusion (extracellular to periplasm) | trimethylamine [extracellular] <-> trimethylamine [periplasm] | several | - | phoE [b0241] or ompF [b0929] or ompN [b1377] or ompC [b2215] | -
trehalose transport via diffusion (extracellular to periplasm) | Trehalose [extracellular] <-> Trehalose [periplasm] | several | - | phoE [b0241] or ompF [b0929] or ompN [b1377] or ompC [b2215] | -
L-tryptophan transport via diffusion (extracellular to periplasm) | L-Tryptophan [extracellular] <-> L-Tryptophan [periplasm] | several | - | phoE [b0241] or ompF [b0929] or ompN [b1377] or ompC [b2215] | -
thiosulfate transport via diffusion (extracellular to periplasm) | Thiosulfate [extracellular] <-> Thiosulfate [periplasm] | several | - | phoE [b0241] or ompF [b0929] or ompN [b1377] or ompC [b2215] | -
Tetracycline transport via diffusion (extracellular to periplasm) | tetracycline [extracellular] <-> tetracycline [periplasm] | several | - | ompN [b1377] or ompC [b2215] or ompF [b0929] or phoE [b0241] | -
tungstate transport via diffusion (extracellular to periplasm) | tungstate [extracellular] <-> tungstate [periplasm] | several | - | ompC [b2215] or ompN [b1377] or phoE [b0241] or ompF [b0929] | -
tyramine transport via diffusion (extracellular to periplasm) | Tyramine [extracellular] <-> Tyramine [periplasm] | several | - | phoE [b0241] or ompF [b0929] or ompN [b1377] or ompC [b2215] | -
phopho-L-tyrosine transport via diffusion (extracellular to periplasm) | Phosphotyrosine [extracellular] <-> Phosphotyrosine [periplasm] | several | - | ompC [b2215] or phoE [b0241] or ompF [b0929] or ompN [b1377] | -
L-tyrosine transport via diffusion (extracellular to periplasm) | L-Tyrosine [extracellular] <-> L-Tyrosine [periplasm] | several | - | phoE [b0241] or ompF [b0929] or ompN [b1377] or ompC [b2215] | -
UDP-N-acetyl-D-glucosamine transport via diffusion (extracellular to periplasm) | UDP-N-acetyl-D-glucosamine [extracellular] <-> UDP-N-acetyl-D-glucosamine [periplasm] | several | - | phoE [b0241] or ompF [b0929] or ompN [b1377] or ompC [b2215] | -
UDP-N-acetyl-D-galactosamine transport via diffusion (extracellular to periplasm) | UDP-N-acetyl-D-galactosamine [extracellular] <-> UDP-N-acetyl-D-galactosamine [periplasm] | several | - | phoE [b0241] or ompF [b0929] or ompN [b1377] or ompC [b2215] | -
UDPgalactose transport via diffusion (extracellular to periplasm) | UDPgalactose [extracellular] <-> UDPgalactose [periplasm] | several | - | phoE [b0241] or ompF [b0929] or ompN [b1377] or ompC [b2215] | -
UDP-D-glucuronate transport via diffusion (extracellular to periplasm) | UDP-D-glucuronate [extracellular] <-> UDP-D-glucuronate [periplasm] | several | - | phoE [b0241] or ompF [b0929] or ompN [b1377] or ompC [b2215] | -
UDPglucose transport via diffusion (extracellular to periplasm) | UDPglucose [extracellular] <-> UDPglucose [periplasm] | several | - | phoE [b0241] or ompF [b0929] or ompN [b1377] or ompC [b2215] | -
UMP transport via diffusion (extracellular to periplasm) | UMP [extracellular] <-> UMP [periplasm] | several | - | ompF [b0929] or ompN [b1377] or ompC [b2215] or phoE [b0241] | -
uracil transport via diffusion (extracellular to periplasm) | Uracil [extracellular] <-> Uracil [periplasm] | several | - | phoE [b0241] or ompF [b0929] or ompN [b1377] or ompC [b2215] | -
Urea transport via diffusion (extracellular to periplasm) | Urea [extracellular] <-> Urea [periplasm] | several | - | phoE [b0241] or ompF [b0929] or ompN [b1377] or ompC [b2215] | -
L-valine transport via diffusion (extracellular to periplasm) | L-Valine [extracellular] <-> L-Valine [periplasm] | several | - | phoE [b0241] or ompF [b0929] or ompN [b1377] or ompC [b2215] | -
xanthine transport via diffusion (extracellular to periplasm) | Xanthine [extracellular] <-> Xanthine [periplasm] | several | - | phoE [b0241] or ompF [b0929] or ompN [b1377] or ompC [b2215] | -
XMP transport via diffusion (extracellular to periplasm) | Xanthosine 5'-phosphate [extracellular] <-> Xanthosine 5'-phosphate [periplasm] | several | - | phoE [b0241] or ompF [b0929] or ompN [b1377] or ompC [b2215] | -
xanthosine transport via diffusion (extracellular to periplasm) | Xanthosine [extracellular] <-> Xanthosine [periplasm] | several | - | phoE [b0241] or ompF [b0929] or ompN [b1377] or ompC [b2215] | -
L-xylulose transport via diffusion (extracellular to periplasm) | L-Xylulose [extracellular] <-> L-Xylulose [periplasm] | several | - | phoE [b0241] or ompF [b0929] or ompN [b1377] or ompC [b2215] | -
D-xylose transport via diffusion (extracellular to periplasm) | D-Xylose [extracellular] <-> D-Xylose [periplasm] | several | - | phoE [b0241] or ompF [b0929] or ompN [b1377] or ompC [b2215] | -
zinc (Zn+2) transport via diffusion (extracellular to periplasm) | Zinc [extracellular] <-> Zinc [periplasm] | several | - | phoE [b0241] or ompF [b0929] or ompN [b1377] or ompC [b2215] | -

Subsystem: Transport, Outer Membrane Porin